Cardiolipin Biosynthesis CL(18:0/22:5(4Z,7Z,10Z,13Z,16Z)/22:5(7Z,10Z,13Z,16Z,19Z)/16:1(9Z)) (SMP0078517, PW079533)

Organism: Bos taurus
Category: Metabolic

Summary
Cardiolipin (CL) is an important component of the inner mitochondrial membrane where it constitutes about 20% of the total lipid composition. It is essential for the optimal function of numerous enzymes that are involved in mitochondrial energy metabolism. (Wikipedia) Cardiolipin biosynthesis occurs mainly in the mitochondria, but there also exists an alternative synthesis route for CDP-diacylglycerol that takes place in the endoplasmic reticulum. This second route may supplement this pathway. All membrane-localized enzymes are coloured dark green in the image. First, dihydroxyacetone phosphate (or glycerone phosphate) from glycolysis is used by the cytosolic enzyme glycerol-3-phosphate dehydrogenase [NAD(+)] to synthesize sn-glycerol 3-phosphate. Second, the mitochondrial outer membrane enzyme glycerol-3-phosphate acyltransferase esterifies an acyl-group to the sn-1 position of sn-glycerol 3-phosphate to form 1-acyl-sn-glycerol 3-phosphate (lysophosphatidic acid or LPA). Third, the enzyme 1-acyl-sn-glycerol-3-phosphate acyltransferase converts LPA into phosphatidic acid (PA or 1,2-diacyl-sn-glycerol 3-phosphate) by esterifying an acyl-group to the sn-2 position of the glycerol backbone. PA is then transferred to the inner mitochondrial membrane to continue cardiolipin synthesis. Fourth, magnesium-dependent phosphatidate cytidylyltransferase catalyzes the conversion of PA into CDP-diacylglycerol. Fifth, CDP-diacylglycerol--glycerol-3-phosphate 3-phosphatidyltransferase synthesizes phosphatidylglycerophosphate (PGP). Sixth, phosphatidylglycerophosphatase and protein-tyrosine phosphatase dephosphorylates PGP to form phosphatidylglycerol (PG). Last, cardiolipin synthase catalyzes the synthesis of cardiolipin by transferring a phosphatidyl group from a second CDP-diacylglycerol to PG. It requires a divalent metal cation cofactor.

Reactions
1. NADH + Dihydroxyacetone phosphate + Hydrogen Ion => NAD + Glycerol 3-phosphate; catalysed by Glycerol-3-phosphate dehydrogenase [NAD(+)], cytoplasmic (GPD1)
2. Stearoyl-CoA + Glycerol 3-phosphate => Coenzyme A + LPA(18:0/0:0); catalysed by Dihydroxyacetone phosphate acyltransferase (GNPAT)
3. Osbondoyl-CoA + LPA(18:0/0:0) => Coenzyme A + PA(18:0/22:5(4Z,7Z,10Z,13Z,16Z)); catalysed by 1-acyl-sn-glycerol-3-phosphate acyltransferase delta (AGPAT4)
4. Transport: PA(18:0/22:5(4Z,7Z,10Z,13Z,16Z)) [Mitochondrial Outer Membrane] => PA(18:0/22:5(4Z,7Z,10Z,13Z,16Z)) [Mitochondrial Inner Membrane]
5. Cytidine triphosphate + PA(18:0/22:5(4Z,7Z,10Z,13Z,16Z)) => CDP-DG(18:0/22:5(4Z,7Z,10Z,13Z,16Z)) + Pyrophosphate; catalysed by Phosphatidate cytidylyltransferase 2 (CDS2); EC 2.7.7.41
6. CDP-DG(18:0/22:5(4Z,7Z,10Z,13Z,16Z)) + Glycerol 3-phosphate => Cytidine monophosphate + PGP(18:0/22:5(4Z,7Z,10Z,13Z,16Z)); catalysed by CDP-diacylglycerol--glycerol-3-phosphate 3-phosphatidyltransferase, mitochondrial (PGS1); EC 2.7.8.5
7. Water + PGP(18:0/22:5(4Z,7Z,10Z,13Z,16Z)) => PG(18:0/22:5(4Z,7Z,10Z,13Z,16Z)) + Phosphate; catalysed by Protein tyrosine phosphatase, mitochondrial 1 (PTPMT1)
8. PG(18:0/22:5(4Z,7Z,10Z,13Z,16Z)) + CDP-DG(22:5(7Z,10Z,13Z,16Z,19Z)/16:1(9Z)) => Cytidine monophosphate + CL(18:0/22:5(4Z,7Z,10Z,13Z,16Z)/22:5(7Z,10Z,13Z,16Z,19Z)/16:1(9Z)); catalysed by CRLS1 protein (CRLS1)

Linked pathways
Glycolysis via Dihydroxyacetone phosphate

Proteins
Glycerol-3-phosphate dehydrogenase [NAD(+)], cytoplasmic (GPD1, Q5EA88); Phosphatidate cytidylyltransferase 2 (CDS2, A0JNC1); Dihydroxyacetone phosphate acyltransferase (GNPAT, A4IF87); CDP-diacylglycerol--glycerol-3-phosphate 3-phosphatidyltransferase, mitochondrial (PGS1, Q2KJ28); CRLS1 protein (CRLS1, A5PJS7); Protein tyrosine phosphatase, mitochondrial 1 (PTPMT1, Q2NKZ7); 1-acyl-sn-glycerol-3-phosphate acyltransferase delta (AGPAT4, Q5E9R2)

Metabolites
CDP-DG(18:0/22:5(4Z,7Z,10Z,13Z,16Z)); CDP-DG(22:5(7Z,10Z,13Z,16Z,19Z)/16:1(9Z)); CL(18:0/22:5(4Z,7Z,10Z,13Z,16Z)/22:5(7Z,10Z,13Z,16Z,19Z)/16:1(9Z)); Coenzyme A; Cytidine monophosphate; Cytidine triphosphate; Dihydroxyacetone phosphate; Glycerol 3-phosphate; Hydrogen Ion; LPA(18:0/0:0); NAD; NADH; Osbondoyl-CoA; PA(18:0/22:5(4Z,7Z,10Z,13Z,16Z)); PG(18:0/22:5(4Z,7Z,10Z,13Z,16Z)); PGP(18:0/22:5(4Z,7Z,10Z,13Z,16Z)); Phosphate; Pyrophosphate; Stearoyl-CoA; Water